Cell wall biosynthesis in Agrobacterium tumefaciens str Cherry 2E 2 2
Subsystem of AGORA2 Agrobacterium tumefaciens str Cherry 2E 2 2, a genome-scale metabolic model of Agrobacterium tumefaciens str Cherry 2E 2 2, version 2.01. It holds 22 reactions and 20 genes.

1. glucosamine-1-phosphate N-acetyltransferase, EC 2.3.1.157
   Acetyl-CoA + D-Glucosamine 1-phosphate => N-Acetyl-D-glucosamine 1-phosphate + CoA + H+  (cytosol)
   Genes: 1281779.3.4001_5_4.peg
   MetaNetX MNXR2417

2. glutamine synthetase (uaaAgld), EC 6.3.1.2
   ATP + Ammonium + Undecaprenyl-diphospho-N-acetylmuramoyl-(N-acetylglucosamine)-L-alanyl-D-glutamyl-L-lysyl-D-alanyl-D-alanine => ADP + H+ + phosphate + Undecaprenyl-diphospho-N-acetylmuramoyl-(N-acetylglucosamine)-L-alanyl-D-glutaminyl-L-lysyl-D-alanyl-D-alanine  (cytosol)
   Genes: H009_RS01130 or H009_RS19220
   MetaNetX MNXR83019

3. Hexadecanoyl(palmitoyl)-glycerol-3-phosphate O-acyltransferase
   Glycerol 3-phosphate + fa6coa,Iso-C16:0 CoA Isohexadecanoyl-CoA <=> 1-hexadecanoyl-sn-glycerol 3-phosphate + CoA  (cytosol)
   Genes: H009_RS10155 and H009_RS07175
   MetaNetX MNXR80496

4. phosphoglucosamine mutase, EC 5.4.2.10
   D-Glucosamine 1-phosphate <=> D-Glucosamine 6-phosphate  (cytosol)
   Genes: 1281779.3.3853_3.peg
   MetaNetX MNXR4183

5. Stearoyl-glycerol-3-phosphate O-acyltransferase
   Glycerol 3-phosphate + Stearoyl-CoA (n-C18:0CoA) => 1-octadecanoyl-sn-glycerol 3-phosphate + CoA  (cytosol)
   Genes: H009_RS07175 and H009_RS10155
   MetaNetX MNXR92341

6. Tetradecanoyl-CoA(myristoyl)-glycerol-3-phosphate O-acyltransferase
   Glycerol 3-phosphate + Tetradecanoyl-CoA (n-C14:0CoA) <=> 1-tetradecanoyl-sn-glycerol 3-phosphate + CoA  (cytosol)
   Genes: H009_RS10155 and H009_RS07175
   MetaNetX MNXR28660

7. DTDP-4-Dehydrorhamnose 3, 5-Epimerase, EC 5.1.3.13
   dTDP-4-dehydro-6-deoxy-alpha-D-glucose(2-) => dTDP-4-dehydro-6-deoxy-L-mannose(2-)  (cytosol)
   MetaNetX MNXR74752

8. UDP-N-acetylenolpyruvoylglucosamine reductase, EC 1.1.1.158
   H+ + NADPH + UDP-N-acetyl-3-O-(1-carboxyvinyl)-D-glucosamine => NADP+ + UDP-N-acetylmuramate  (cytosol)
   Genes: H009_RS13545
   MetaNetX MNXR55988

9. UDP-N-acetylmuramoyl-L-alanine synthetase, EC 6.3.2.8
   L-alanine + ATP + UDP-N-acetylmuramate => ADP + H+ + phosphate + UDP-N-acetylmuramoyl-L-alanine  (cytosol)
   Genes: H009_RS13540
   MetaNetX MNXR55986

10. UDP-N-acetylmuramoyl-L-alanyl-D-glutamate synthetase, EC 6.3.2.9
   ATP + D-Glutamate + UDP-N-acetylmuramoyl-L-alanine => ADP + H+ + phosphate + UDP-N-acetylmuramoyl-L-alanyl-D-glutamate  (cytosol)
   Genes: H009_RS13525
   MetaNetX MNXR5205

11. UDP-N-acetylmuramoyl-L-alanyl-D-glutamyl-meso-2,6-diaminopimelate synthetase, EC 6.3.2.13
   meso-2,6-Diaminoheptanedioate + ATP + UDP-N-acetylmuramoyl-L-alanyl-D-glutamate => ADP + H+ + phosphate + UDP-N-acetylmuramoyl-L-alanyl-D-gamma-glutamyl-meso-2,6-diaminopimelate  (cytosol)
   Genes: H009_RS13510
   MetaNetX MNXR5186

12. UDP-N-acetylmuramoyl-L-alanyl-D-glutamyl-meso-2,6-diaminopimeloyl-D-alanyl-D-alanine synthetase, EC 6.3.2.15
   D-Alanyl-D-alanine + ATP + UDP-N-acetylmuramoyl-L-alanyl-D-gamma-glutamyl-meso-2,6-diaminopimelate => ADP + H+ + phosphate + UDP-N-acetylmuramoyl-L-alanyl-D-glutamyl-meso-2,6-diaminopimeloyl-D-alanyl-D-alanine  (cytosol)
   MetaNetX MNXR5251

13. phospho-N-acetylmuramoyl-pentapeptide-transferase (meso-2,6-diaminopimelate), EC 2.7.8.13
   Undecaprenyl phosphate + UDP-N-acetylmuramoyl-L-alanyl-D-glutamyl-meso-2,6-diaminopimeloyl-D-alanyl-D-alanine => Undecaprenyl-diphospho-N-acetylmuramoyl-L-alanyl-D-glutamyl-meso-2,6-diaminopimeloyl-D-alanyl-D-alanine + UMP  (cytosol)
   Genes: H009_RS13520
   MetaNetX MNXR4101

14. UDP-N-acetylglucosamine-N-acetylmuramyl-(pentapeptide)pyrophosphoryl-undecaprenol N-acetylglucosamine transferase, EC 2.4.1.227
   UDP-N-acetyl-alpha-D-glucosamine(2-) + Undecaprenyl-diphospho-N-acetylmuramoyl-L-alanyl-D-glutamyl-meso-2,6-diaminopimeloyl-D-alanyl-D-alanine => H+ + Undecaprenyl-diphospho-N-acetylmuramoyl-(N-acetylglucosamine)-L-ala-D-glu-meso-2,6-diaminopimeloyl-D-ala-D-ala + UDP  (cytosol)
   Genes: H009_RS13535
   MetaNetX MNXR55985

15. glutamine synthetase (uaagmda), EC 6.3.1.2
   ATP + Ammonium + Undecaprenyl-diphospho-N-acetylmuramoyl-(N-acetylglucosamine)-L-ala-D-glu-meso-2,6-diaminopimeloyl-D-ala-D-ala => ADP + H+ + phosphate + Undecaprenyl-diphospho-N-acetylmuramoyl-(N-acetylglucosamine)-L-alanyl-D-glutaminyl-meso-2,6-diaminopimeloyl-D-alanyl-D-alanine  (cytosol)
   Genes: H009_RS19220 or H009_RS01130
   MetaNetX MNXR83021

16. Peptidoglycan subunit synthesis
   Peptidoglycan polymer (n-1 subunits) + H+ + Undecaprenyl-diphospho-N-acetylmuramoyl-(N-acetylglucosamine)-L-ala-D-glu-meso-2,6-diaminopimeloyl-D-ala-D-ala => Peptidoglycan polymer (n subunits) + CO2 + Undecaprenyl diphosphate  (cytosol)
   Genes: H009_RS18690 or H009_RS14110 or H009_RS22540
   MetaNetX MNXR67415

17. undecaprenyl-diphosphatase, EC 3.6.1.27
   H2O + Undecaprenyl diphosphate => H+ + phosphate + Undecaprenyl phosphate  (cytosol)
   Genes: H009_RS21675 or H009_RS03470
   MetaNetX MNXR55989

18. phospho-N-acetylmuramoyl-pentapeptide-transferase (gamma-glutamate), EC 2.7.8.13
   UDP-N-acetylmuramoyl-L-alanyl-gamma-D-glutamyl-L-lysyl-D-alanyl-D-alanine + Undecaprenyl phosphate => Undecaprenyl-diphospho-N-acetylmuramoyl-L-alanyl-gamma-D-glutamyl-L-lysyl-D-alanyl-D-alanine + UMP  (cytosol)
   Genes: H009_RS13520
   MetaNetX MNXR55822

19. UDP-N-acetylglucosamine-N-acetylmuramyl-(pentapeptide)pyrophosphoryl-undecaprenol N-acetylglucosamine transferase, EC 2.4.1.227
   Undecaprenyl-diphospho-N-acetylmuramoyl-L-alanyl-gamma-D-glutamyl-L-lysyl-D-alanyl-D-alanine + UDP-N-acetyl-alpha-D-glucosamine(2-) => H+ + Undecaprenyl-diphospho-N-acetylmuramoyl-(N-acetylglucosamine)-L-alanyl-gamma-D-glutamyl-L-lysyl-D-alanyl-D-alanine + UDP  (cytosol)
   Genes: H009_RS13535
   MetaNetX MNXR55984

20. glutamine synthetase (uaaGgla), EC 6.3.1.2
   ATP + Ammonium + Undecaprenyl-diphospho-N-acetylmuramoyl-(N-acetylglucosamine)-L-alanyl-gamma-D-glutamyl-L-lysyl-D-alanyl-D-alanine => ADP + H+ + phosphate + Undecaprenyl-diphospho-N-acetylmuramoyl-(N-acetylglucosamine)-L-alanyl-D-isoglutaminyl-L-lysyl-D-alanyl-D-alanine  (cytosol)
   Genes: H009_RS19220 or H009_RS01130
   MetaNetX MNXR83020

21. Undecaprenyl diphosphate synthase, EC 2.5.1.31
   Farnesyl diphosphate + 8 Isopentenyl diphosphate => 8 Diphosphate + Undecaprenyl diphosphate  (cytosol)
   Genes: H009_RS09795
   MetaNetX MNXR55990

22. URFGTT, EC 2.1.1.-
   2-Octaprenyl-6-methoxy-1,4-benzoquinone + S-Adenosyl-L-methionine => 2-Octaprenyl-3-methyl-6-methoxy-1,4-benzoquinone + S-Adenosyl-L-homocysteine + H+  (cytosol)
   Genes: 1281779.3.4866_13.peg or 1281779.3.680_13.peg
   MetaNetX MNXR56039

Genes: 1281779.3.4001_5_4.peg, H009_RS01130, H009_RS19220, H009_RS10155, H009_RS07175, H009_RS13520, H009_RS18690, H009_RS14110, H009_RS22540, 1281779.3.3853_3.peg, H009_RS13510, H009_RS13535, H009_RS13525, H009_RS13540, H009_RS13545, H009_RS21675, H009_RS03470, H009_RS09795, 1281779.3.4866_13.peg, 1281779.3.680_13.peg